Lysine degradation in Shigella boydii serotype 4 (strain Sb227)
Subsystem of Path2Models BMID000000141390, a genome-scale metabolic model of Shigella boydii serotype 4 (strain Sb227). It holds 9 reactions and 10 genes.
The model assigns no subsystems; reactions are grouped by the KEGG pathway of their KEGG reaction, so a group may be only a fragment of its pathway. Arrows are two-way because the pipeline did not curate directions.

1. (S)-3-Hydroxybutanoyl-CoA:NAD+ oxidoreductase, EC 1.1.1.157, 1.1.1.211, 1.1.1.35
   H(+) + NADH(2-) + acetoacetyl-CoA(4-) <-> (S)-3-hydroxybutanoyl-CoA(4-) + NAD(+)  (intracellular)
   Genes: SBO_2379
   KEGG R01975

2. (S)-3-Hydroxybutanoyl-CoA hydro-lyase, EC 4.2.1.-, 4.2.1.116, 4.2.1.17, 4.2.1.55
   H2O + crotonoyl-CoA(4-) <-> (S)-3-hydroxybutanoyl-CoA(4-)  (intracellular)
   Genes: SBO_2379
   KEGG R03026

3. Acetyl-CoA:acetyl-CoA C-acetyltransferase, EC 2.3.1.16, 2.3.1.9
   CoA + acetoacetyl-CoA(4-) <-> 2 acetyl-CoA(4-)  (intracellular)
   Genes: SBO_2736
   KEGG R00238

4. Acetyl-CoA:N6-hydroxy-L-lysine 6-acetyltransferase, EC 2.3.1.102
   CoA + N(6)-acetyl-N(6)-hydroxy-L-lysine zwitterion <-> acetyl-CoA(4-) + N(6)-hydroxy-L-lysine zwitterion  (intracellular)
   Genes: SBO_4338 or MetaCyc_GJFL_4335_MONOMER
   KEGG R03168

5. L-lysine,NADPH:oxygen oxidoreductase (6-hydroxylating), EC 1.14.13.59
   H2O + N(6)-hydroxy-L-lysine zwitterion + NADP(+) <-> dioxygen + NADPH + L-lysinium(1+)  (intracellular)
   Genes: SBO_4340 or MetaCyc_GJFL_4337_MONOMER
   KEGG R00448

6. 2-Oxoadipate:lipoamde 2-oxidoreductase(decarboxylating and acceptor-succinylating), EC 1.2.4.2
   2 H(+) + 2-oxoadipate(2-) + Enzyme N6-(lipoyl)lysine <-> CO(2) + [Dihydrolipoyllysine-residue succinyltransferase] S-glutaryldihydrolipoyllysine  (intracellular)
   Genes: SBO_0584
   KEGG R01940

7. Glutaryl-CoA:dihydrolipoamide S-succinyltransferase, EC 2.3.1.61
   dihydrolipoylprotein + glutaryl-CoA(5-) <-> CoA + [Dihydrolipoyllysine-residue succinyltransferase] S-glutaryldihydrolipoyllysine  (intracellular)
   Genes: SBO_0585
   KEGG R02571

8. N2-citryl-N6-acetyl-N6-hydroxy-L-lysine:N6-acetyl-N6-hydroxy-L-lysine ligase (AMP-forming), EC 6.3.2.39
   H(+) + diphosphate(3-) + AMP + aerobactin <-> N(6)-acetyl-N(6)-hydroxy-L-lysine zwitterion + ATP + N(2)-citryl-N(6)-acetyl-N(6)-hydroxylysine  (intracellular)
   Genes: SBO_4339
   KEGG R10091

9. citrate:N6-acetyl-N6-hydroxy-L-lysine ligase (AMP-forming), EC 6.3.2.38
   H(+) + diphosphate(3-) + AMP + N(2)-citryl-N(6)-acetyl-N(6)-hydroxylysine <-> citrate + N(6)-acetyl-N(6)-hydroxy-L-lysine zwitterion + ATP  (intracellular)
   Genes: SBO_4337
   KEGG R10090